Pyruvate metabolism in Apilactobacillus kunkeei
Subsystem of Lactobacillus kunkeei strain LAnu (Tjmoutinho/Lactobacillus), a genome-scale metabolic model of Apilactobacillus kunkeei. It holds 7 reactions and 6 genes.
The model file names no subsystems; reactions are grouped by the subsystem or pathway that their identifiers have in BiGG, VMH, KEGG or MetaCyc, so a group may be only a fragment of its pathway.

1. (R)-Lactate:ferricytochrome-c 2-oxidoreductase, EC 1.1.2.4
   2 Cytochrome c3+ + D-Lactate <-> Pyruvate + 2 H+ + 2 Cytochrome c2+  (cytosol)
   Genes: 148814_._15_._peg_._851

2. (R)-Lactate:NAD+ oxidoreductase, EC 1.1.1.28
   NAD + D-Lactate <-> NADH + Pyruvate + H+  (cytosol)
   Genes: 148814_._15_._peg_._851 or 148814_._15_._peg_._851

3. (S)-Lactate:ferricytochrome-c 2-oxidoreductase, EC 1.1.2.3
   2 Cytochrome c3+ + L-Lactate <-> Pyruvate + 2 H+ + 2 Cytochrome c2+  (cytosol)
   Genes: 148814_._15_._peg_._340 or 148814_._15_._peg_._610

4. phosphate:oxaloacetate carboxy-lyase (adding phosphate;phosphoenolpyruvate-forming), EC 4.1.1.31
   Phosphate + Oxaloacetate + H+ <-> H2O + CO2 + Phosphoenolpyruvate  (cytosol)
   Genes: 148814_._15_._peg_._1119

5. oxaloacetate carboxy-lyase (pyruvate-forming), EC 1.1.1.38, 1.1.1.40, 4.1.1.112
   Oxaloacetate + H+ -> CO2 + Pyruvate  (cytosol)
   Genes: 148814_._15_._peg_._687

6. (S)-malate:NAD+ oxidoreductase (decarboxylating), EC 1.1.1.38, 1.1.1.39
   NAD + L-Malate -> NADH + CO2 + Pyruvate  (cytosol)
   Genes: 148814_._15_._peg_._1333

7. 2-Oxopropanal:NADP+ oxidoreductase, EC 1.2.1.49
   H2O + NADP + 2-Oxopropanal -> NADPH + Pyruvate + 2 H+  (cytosol)

Genes: 148814_._15_._peg_._851, 148814_._15_._peg_._1119, 148814_._15_._peg_._687, 148814_._15_._peg_._340, 148814_._15_._peg_._610, 148814_._15_._peg_._1333